Cardiolipin Biosynthesis CL(12:0/18:2(9Z,11Z)/19:0/i-19:0) (SMP0191264)

Organism: Homo sapiens
Category: Metabolite Pathway / Metabolic

Summary
Cardiolipin (CL) is an important component of the inner mitochondrial membrane where it constitutes about 20% of the total lipid composition. It is essential for the optimal function of numerous enzymes that are involved in mitochondrial energy metabolism (Wikipedia). Cardiolipin biosynthesis occurs mainly in the mitochondria, but there also exists an alternative synthesis route for CDP-diacylglycerol that takes place in the endoplasmic reticulum. This second route may supplement this pathway. All membrane-localized enzymes are coloured dark green in the image. First, dihydroxyacetone phosphate (or glycerone phosphate) from glycolysis is used by the cytosolic enzyme glycerol-3-phosphate dehydrogenase [NAD(+)] to synthesize sn-glycerol 3-phosphate. Second, the mitochondrial outer membrane enzyme glycerol-3-phosphate acyltransferase esterifies an acyl-group to the sn-1 position of sn-glycerol 3-phosphate to form 1-acyl-sn-glycerol 3-phosphate (lysophosphatidic acid or LPA). Third, the enzyme 1-acyl-sn-glycerol-3-phosphate acyltransferase converts LPA into phosphatidic acid (PA or 1,2-diacyl-sn-glycerol 3-phosphate) by esterifying an acyl-group to the sn-2 position of the glycerol backbone. PA is then transferred to the inner mitochondrial membrane to continue cardiolipin synthesis. Fourth, magnesium-dependent phosphatidate cytidylyltransferase catalyzes the conversion of PA into CDP-diacylglycerol. Fifth, CDP-diacylglycerol--glycerol-3-phosphate 3-phosphatidyltransferase synthesizes phosphatidylglycerophosphate (PGP). Sixth, phosphatidylglycerophosphatase and protein-tyrosine phosphatase dephosphorylates PGP to form phosphatidylglycerol (PG). Last, cardiolipin synthase catalyzes the synthesis of cardiolipin by transferring a phosphatidyl group from a second CDP-diacylglycerol to PG. It requires a divalent metal cation cofactor.

References
PMID 16678169, PMID 21173190, PMID 22409430, PMID 18238778, PMID 16460752, PMID 24549054, PMID 7772607, PMID 14702039, PMID 17974005